ATP-driven transport in Pseudomonas aeruginosa PAO1
Subsystem of reference_database_1000 (csiro/PLUM), a genome-scale metabolic model of Pseudomonas aeruginosa PAO1. It holds 5 reactions and 17 genes.
The model file names no subsystems; reactions are grouped by the subsystem or pathway that their identifiers have in BiGG, VMH, KEGG or MetaCyc, so a group may be only a fragment of its pathway.

- L-Arginine [extracellular space] + ATP [cytosol] + H2O [cytosol] -> L-Arginine [cytosol] + ADP [cytosol] + H+ [cytosol] + Phosphate [cytosol]. L-arginine transport via ABC system (EC 3.6.3.21), encoded by (aotJ and aotM and aotP and aotQ) or (PA1256 and PA1257 and PA1258 and PA1260) or (PA5152 and PA5153 and PA5154 and PA5155).
- L-Asparagine [extracellular space] + ATP [cytosol] + H2O [cytosol] -> L-Asparagine [cytosol] + ADP [cytosol] + H+ [cytosol] + Phosphate [cytosol]. L-asparagine transport via ABC system, encoded by PA3858.
- L-Lysine [extracellular space] + ATP [cytosol] + H2O [cytosol] -> L-Lysine [cytosol] + ADP [cytosol] + H+ [cytosol] + Phosphate [cytosol]. L-lysine transport via ABC system (EC 3.6.3.21), encoded by (PA1256 and PA1257 and PA1258 and PA1260) or ((PA1256 or PA5074) and PA1260 and PA1257 and PA1258).
- Nitrate [extracellular space] + ATP [cytosol] + H2O [cytosol] -> Nitrate [cytosol] + ADP [cytosol] + H+ [cytosol] + Phosphate [cytosol]. nitrate transport via ABC system, encoded by PA2328 and PA2327 and PA2329.
- L-Serine [extracellular space] + ATP [cytosol] + H2O [cytosol] -> ADP [cytosol] + H+ [cytosol] + Phosphate [cytosol] + L-Serine [cytosol]. L-Serine transport via ABC system, no gene assigned.